Path2Models BMID000000140216: alpha-Linolenic acid metabolism
Organism: Staphylococcus aureus (strain bovine RF122 / ET3-1)
6 reactions and 3 genes.
The model assigns no subsystems; reactions are grouped by the KEGG pathway of their KEGG reaction, so a group may be only a fragment of its pathway. Arrows are two-way because the pipeline did not curate directions.

1. R07899, EC 2.3.1.16
   CoA + OPC4-3-ketoacyl-CoA <-> acetyl-CoA(4-) + jasmonoyl-CoA  (intracellular)
   Genes: SAB0170c or MetaCyc_GJVS_172_MONOMER

2. R07895, EC 2.3.1.16
   CoA + OPC6-3-ketoacyl-CoA <-> acetyl-CoA(4-) + OPC4-CoA  (intracellular)
   Genes: SAB0170c or MetaCyc_GJVS_172_MONOMER

3. R07891, EC 2.3.1.16
   CoA + OPC8-3-ketoacyl-CoA <-> acetyl-CoA(4-) + OPC6-CoA  (intracellular)
   Genes: SAB0170c or MetaCyc_GJVS_172_MONOMER

4. R07893, EC 4.2.1.17, 4.2.1.74
   H2O + OPC6-trans-2-enoyl-CoA <-> OPC6-3-hydroxyacyl-CoA  (intracellular)
   Genes: MetaCyc_GJVS_173_MONOMER

5. R07889, EC 4.2.1.17, 4.2.1.74
   H2O + OPC8-trans-2-enoyl-CoA <-> OPC8-3-hydroxyacyl-CoA  (intracellular)
   Genes: MetaCyc_GJVS_173_MONOMER

6. R07897, EC 4.2.1.17, 4.2.1.74
   H2O + OPC4-trans-2-enoyl-CoA <-> OPC4-3-hydroxyacyl-CoA  (intracellular)
   Genes: MetaCyc_GJVS_173_MONOMER